Lipoic acid metabolism in an organism or community that the file does not name
Subsystem of BPE_RA1 (Devlin-Moyer/macaw), a genome-scale metabolic model of an organism or community that the file does not name. It holds 7 reactions and 3 genes.

1. octanoyl-[acp]:protein N6-octanoyltransferase (R07766), EC 2.3.1.181
   Octanoyl-[acp] + Apoprotein <-> Acyl-carrier protein + Protein N6-(octanoyl)lysine  (system)
   Genes: BP0105

2. lipoyl-[acp]:protein N6-lipoyltransferase (R07769), EC 2.3.1.181
   Lipoyl-[acp] + Apoprotein <-> Acyl-carrier protein + Protein N6-(lipoyl)lysine  (system)
   Genes: BP0105

3. protein N6-(octanoyl)lysine:sulfur sulfurtransferase (R07767), EC 2.8.1.8
   2 S-Adenosyl-L-methionine + Protein N6-(octanoyl)lysine + 2 Sulfur donor <-> 2 L-Methionine + 2 5'-Deoxyadenosine + Protein N6-(lipoyl)lysine  (system)
   Genes: BP0106

4. octanoyl-[acp]:sulfur sulfurtransferase (R07768), EC 2.8.1.8
   2 S-Adenosyl-L-methionine + Octanoyl-[acp] + 2 Sulfur donor <-> 2 L-Methionine + 2 5'-Deoxyadenosine + Lipoyl-[acp]  (system)
   Genes: BP0106

5. rxn07585 (R07771), EC 6.3.1.20
   Lipoyl-AMP + Apoprotein <-> AMP + Protein N6-(lipoyl)lysine  (system)
   Genes: BP1297

6. [lipoyl-carrier protein]-L-lysine:lipoate ligase (AMP-forming) (R11143), EC 6.3.1.20
   ATP + Apoprotein + (R)-Lipoate <-> Diphosphate + AMP + Protein N6-(lipoyl)lysine  (system)
   Genes: BP1297

7. ATP:lipoate adenylyltransferase (R07770), EC 6.3.1.20
   ATP + (R)-Lipoate <-> Diphosphate + Lipoyl-AMP  (system)
   Genes: BP1297

Genes: BP0105, BP0106, BP1297